# Protein export - Methanosarcina siciliae T4/M
KEGG pathway msw03060
Organism: Methanosarcina siciliae T4/M (Prokaryotes > Archaea > Methanobacteriota > Methanosarcina)
The steps and any description are KEGG's general ones. This genome's genes are matched to them by orthology.
Class: Genetic Information Processing > Folding, sorting and degradation

The protein export is the active transport of proteins from the cytoplasm to the exterior of the cell, or to the periplasmic compartment in Gram-negative bacteria. The sec dependent pathway is the general protein export system that transports newly synthesized proteins into or across the cell membrane. The translocation channel is formed from a conserved trimeric membrane protein complex, called the Sec61/SecY complex. The twin-arginine translocation (Tat) pathway is another protein transport system that transports folded proteins in bacteria, archaea, and chloroplasts. Many Tat systems comprise three functionally different membrane proteins, TatA, TatB, and TatC, but TatA and TatE seem to have overlapping functions, with TatA having by far the more important role.

Genes
  MSSIT_2984: Preprotein translocase secY subunit [K03076]
  MSSIT_0108: Protein-export membrane protein SecD [K03072]
  MSSIT_0107: Protein-export membrane protein SecF [K03074]
  MSSIT_0057: Signal recognition particle, subunit Ffh SRP54 [K03106; EC 3.6.5.4]
  MSSIT_3540: Signal recognition particle 54 kDa protein [K03110]
  MSSIT_3416: Preprotein translocase subunit SecE [K07342]
  MSSIT_0244: Signal recognition particle SEC65 subunit [K03105]
  MSSIT_2745: Twin-arginine translocation protein TatA [K03116]
  MSSIT_2746: Twin-arginine translocation protein TatA [K03116]
  MSSIT_2747: Twin-arginine translocation protein TatC [K03118]
  MSSIT_2748: Twin-arginine translocation protein TatC [K03118]
  MSSIT_3927: Signal peptidase I [K13280; EC 3.4.21.89]
  MSSIT_3132: Signal peptidase I [K13280; EC 3.4.21.89]
